Gut microbiome atlas model msp_0431: Amino sugar and nucleotide sugar metabolism
Organism: [Eubacterium] sp. CAG:274 (metagenomic species pangenome msp_0431)
12 reactions.
The model file names no subsystems; reactions are grouped by the subsystem or pathway that their identifiers have in BiGG, VMH, KEGG or MetaCyc, so a group may be only a fragment of its pathway.

1. Hexosaminidase, EC 3.2.1.52
   H2O + Chitobiose -> 2 N-Acetyl-D-glucosamine  (cytosol)

2. ATP:D-galacturonate 1-phosphotransferase, EC 2.7.1.44
   ATP + D-Galacturonate -> ADP + D-Galacturonate 1-phosphate  (cytosol)

3. D-Glucosamine 1-phosphate 1,6-phosphomutase, EC 5.4.2.10, 5.4.2.2
   D-Glucosamine1-phosphate <-> D-Glucosamine phosphate  (cytosol)

4. Acetyl-CoA:D-glucosamine-1-phosphate N-acetyltransferase, EC 2.3.1.157, 2.3.1.4
   Acetyl-CoA + D-Glucosamine1-phosphate -> CoA + H+ + N-Acetyl-D-glucosamine1-phosphate  (cytosol)

5. UTP:N-acetyl-alpha-D-glucosamine-1-phosphate uridylyltransferase, EC 2.7.7.23
   UTP + N-Acetyl-D-glucosamine1-phosphate <-> PPi + UDP-N-acetylglucosamine  (cytosol)

6. UDP-N-acetyl-D-glucosamine 2-epimerase, EC 5.1.3.14
   UDP-N-acetylglucosamine <-> UDP-N-acetyl-D-mannosamine  (cytosol)

7. rxn01953, EC 3.1.4.-, 5.1.3.14
   H2O + UDP-N-acetyl-D-mannosamine -> UDP + N-Acetyl-D-mannosamine  (cytosol)

8. UDP-N-acetyl-D-mannosamine:NAD+ 1-oxidoreductase, EC 1.1.1.-
   H2O + 2 NAD + UDP-N-acetyl-D-mannosamine -> 2 NADH + 3 H+ + UDP-N-acetyl-D-mannosaminouronate  (cytosol)

9. UDP-N-acetyl-D-glucosamine:NAD+ 6-oxidoreductase, EC 1.1.1.136
   H2O + 2 NAD + UDP-N-acetylglucosamine -> 2 NADH + 3 H+ + UDP-N-acetyl-D-glucosaminouronate  (cytosol)

10. Phosphoenolpyruvate:UDP-N-acetyl-D-glucosamine, EC 2.5.1.7
   UDP-N-acetylglucosamine + Phosphoenolpyruvate <-> Phosphate + H+ + UDP-N-acetylglucosamine enolpyruvate  (cytosol)

11. UDP-N-acetylmuramate:NADP+ oxidoreductase, EC 1.1.1.158
   NADH + H+ + UDP-N-acetylglucosamine enolpyruvate -> NAD + UDP-MurNAc  (cytosol)

12. UDP-N-acetylmuramate:NADP+ oxidoreductase, EC 1.1.1.158
   NADPH + H+ + UDP-N-acetylglucosamine enolpyruvate -> NADP + UDP-MurNAc  (cytosol)